Model Exported from COBRA Toolbox (emilpaulitz/PCM): MetaCyc:assimilatory sulfate reduction IV
Organism: an organism or community that the file does not name
5 reactions and 5 genes.

1. ATP sulfurylase (ATPSL_h_EXP_1), EC 2.7.7.4
   Adenosine 5-triphosphate + H+, proton + Sulfate => Diphosphate, Pyrophosphate + Adenosine 5-phosphosulfate  (chloroplast)
   Genes: ATN13_3G32150

2. ATP:adenylylsulfate 3'-phosphotransferase (R00509)
   Adenosine 5-triphosphate + 3 H+, proton + Adenosine 5-phosphosulfate => Adenosine 5-diphosphate + 3'-Phosphoadenylyl sulfate  (chloroplast)
   Genes: ATN13_2G15610
   Note: Imported from aragem model, gpr from Uniprot

3. ATP sulfurylase (ATPSL_h_EXP_2), EC 2.7.7.4
   Adenosine 5-triphosphate + H+, proton + Sulfate => Diphosphate, Pyrophosphate + Adenosine 5-phosphosulfate  (chloroplast)
   Genes: ATN13_4G21750

4. ATP sulfurylase (ATPSL_h_EXP_3), EC 2.7.7.4
   Adenosine 5-triphosphate + H+, proton + Sulfate => Diphosphate, Pyrophosphate + Adenosine 5-phosphosulfate  (chloroplast)
   Genes: ATN13_5G43310

5. SO3 reductase (SO3R_h), EC 1.8.7.1
   7 H+, proton + Sulfite + 6 Reduced ferredoxin => 3 H2O, water + 6 Oxidized ferredoxin + Hydrosulfide  (chloroplast)
   Genes: ATN13_5G13420